Porphyrin and chlorophyll metabolism in an organism or community that the file does not name
Subsystem of S3_minglc_871_04-11-2021 (andreas-wagner-uzh/community-assembly-2022), a genome-scale metabolic model of an organism or community that the file does not name. It holds 3 reactions.
The model file names no subsystems; reactions are grouped by the subsystem or pathway that their identifiers have in BiGG, VMH, KEGG or MetaCyc, so a group may be only a fragment of its pathway.

1. Porphobilinogen ammonia-lyase (polymerizing)
   H2O + 4 ppbng → 4 NH3 + Hydroxymethylbilane  (cytosol)

2. ATP:cob(I)alamin Co-beta-adenosyltransferase
   ATP + cbl1 → adocbl + Triphosphate  (cytosol)

3. rxn07588
   S-Adenosyl-L-methionine + Cobalt-precorrin 6B → S-Adenosyl-homocysteine + Cobalt-precorrin 7  (cytosol)